A KEGG organism pathway
Organism: Acinetobacter baumannii AB5075-UW (Prokaryotes > Bacteria > other Gammaproteobacteria > Acinetobacter)
Projected from a reference pathway through KEGG orthologs, so not all of it need apply to this organism.

Reactions:
* Phosphonoacetaldehyde => Acetaldehyde. Phosphonoacetaldehyde + H2O <=> Acetaldehyde + Orthophosphate (R00747, EC 3.11.1.1). Catalysed by phosphonoacetaldehyde hydrolase: phnX (ABUW_2480).
* 2-Aminoethylphosphonate => Phosphonoacetaldehyde. 2-Aminoethylphosphonate + Pyruvate <=> Phosphonoacetaldehyde + L-Alanine (R04152, EC 2.6.1.37). Catalysed by 2-aminoethylphosphonate-pyruvate transaminase: phnW (ABUW_2481).
* N-Monomethyl-2-aminoethylphosphonate => Phosphonoacetaldehyde. N-Monomethyl-2-aminoethylphosphonate + Oxygen + H2O <=> Phosphonoacetaldehyde + Methylamine + Hydrogen peroxide (R13384, EC 1.5.3.27). Catalysed by 2-(methylaminoethyl)phosphonate oxidase: ABUW_2482.
* 2-Aminoethylphosphonate => Phosphonoacetaldehyde. 2-Aminoethylphosphonate + Oxygen + H2O <=> Phosphonoacetaldehyde + Ammonia + Hydrogen peroxide (R13389, EC 1.5.3.27). Catalysed by 2-(methylaminoethyl)phosphonate oxidase: ABUW_2482.

This pathway is Phosphonate and phosphinate metabolism - Acinetobacter baumannii AB5075-UW.
KEGG pathway aban00440
Class: Metabolism > Metabolism of other amino acids
